One subsystem of 1953131.0 (lanl/friendlyNets), a genome-scale metabolic model of Armatimonadetes bacterium UBA1398: 4 reactions and 4 genes.
The model file names no subsystems; reactions are grouped by the subsystem or pathway that their identifiers have in BiGG, VMH, KEGG or MetaCyc, so a group may be only a fragment of its pathway.

reaction | equation | compartment | EC | gene rule | PMID
ammonium-hydroxide:NADP+ oxidoreductase | Nitrite + 3 NADH + 5 H+ → NH3 + 2 H2O + 3 NAD | cytosol | 1.6.6.-, 1.7.1.15, 1.7.1.4 | MCX8052829.1 or MCX8053150.1 or MCX8052830.1 | -
ammonia:NAD+ oxidoreductase | H2O + NAD + NH3 ⇌ Hydroxylamine + NADH + 2 H+ | cytosol | 1.7.1.10, 1.7.99.1 | MCX8052543.1 | -
Nitrite reductase (NAD(P)H) | 3 NADPH + 5 H+ + Nitrite → 2 H2O + 3 NADP + NH3 | cytosol | 1.7.1.4 | MCX8052829.1 or MCX8052830.1 | -
carbamate hydro-lyase | Carbamate + 2 H+ → CO2 + NH3 | cytosol | 3.5.1.110, 4.2.1.104 | - | -

Genes: MCX8052829.1, MCX8053150.1, MCX8052830.1, MCX8052543.1

Subsystem: Nitrogen metabolism